Metabolism of xenobiotics by cytochrome P450 in Cutibacterium acnes
Subsystem of 1747.94 (emmamglass/Bacterial_Pathogens_GENRE_Database), a genome-scale metabolic model of Cutibacterium acnes. It holds 5 reactions and 5 genes.
The model file names no subsystems; reactions are grouped by the subsystem or pathway that their identifiers have in BiGG, VMH, KEGG or MetaCyc, so a group may be only a fragment of its pathway.
Gene identifiers with a prefix, such as wei:EQG49_11970, appear to be sequence matches in KEGG and can belong to other species.

1. Trichloroethanol:NAD+ oxidoreductase (rxn32682_c), EC 1.1.1.1
   Chloral hydrate + NADH + H+ <=> Trichloroethanol + H2O + NAD  (cytosol)
   Genes: wei:EQG49_11970 or msg:MSMEI_6651 or ngg:RG540_CH02840 or reh:H16_B1699

2. R09415 (rxn16252_c)
   6-[2,3-Dihydroxy-1-(hydroxymethyl)propyl]-1,2-dihydro-7-hydroxy-9-methoxy-cyclopenta[c][1]benzopyran-3,4-dione => 2 H+ + alpha-(1,2-Dihydroxyethyl)-1,2,3,4-tetrahydro-7-hydroxy-9-methoxy-3,4-dioxocyclopenta[c][1]benzopyran-6-acetaldehyde  (cytosol)
   Genes: mbj:KQ51_00727

3. R09413 (rxn16250_c)
   alpha-(1,2-Dihydroxyethyl)-1,2,3,4-tetrahydro-7-hydroxy-9-methoxy-3,4-dioxocyclopenta[c][1]benzopyran-6-acetaldehyde => 2 H+ + Aflatoxin B1 dialdehyde  (cytosol)
   Genes: mbj:KQ51_00727

4. R09414 (rxn16251_c)
   6-[2,3-Dihydroxy-1-(hydroxymethyl)propyl]-1,2-dihydro-7-hydroxy-9-methoxy-cyclopenta[c][1]benzopyran-3,4-dione => 2 H+ + 1,2,3,4-Tetrahydro-alpha,7-dihydroxy-beta-(hydroxymethyl)-9-methoxy-3,4-dioxocyclopenta[c][1]benzopyran-6-propanal  (cytosol)
   Genes: mbj:KQ51_00727

5. R09412 (rxn16249_c)
   1,2,3,4-Tetrahydro-alpha,7-dihydroxy-beta-(hydroxymethyl)-9-methoxy-3,4-dioxocyclopenta[c][1]benzopyran-6-propanal => Aflatoxin B1 dialdehyde + 2 H+  (cytosol)
   Genes: mbj:KQ51_00727

Genes: wei:EQG49_11970, msg:MSMEI_6651, ngg:RG540_CH02840, reh:H16_B1699, mbj:KQ51_00727